SRR9274769.asm1 (Gibbons-Lab/2021_microbiome_course_data): Nucleotides and nucleic acids
Organism: an organism or community that the file does not name
3 reactions and 2 genes.
The model file names no subsystems; reactions are grouped by the subsystem or pathway that their identifiers have in BiGG, VMH, KEGG or MetaCyc, so a group may be only a fragment of its pathway.

reaction | equation | compartment | EC | gene rule | PMID
PRFGS_1: Phosphoribosylformylglycinamidine synthase | ATP + N2-Formyl-N1-(5-phospho-D-ribosyl)glycinamide + L-Glutamine + H2O → ADP + 2-(Formamido)-N1-(5-phospho-D-ribosyl)acetamidine + L-Glutamate + 2 H+ + Phosphate | cytosol | 6.3.5.3 | k141_19_133 | -
PRAIS_1: Phosphoribosylaminoimidazole synthetase | ATP + 2-(Formamido)-N1-(5-phospho-D-ribosyl)acetamidine → ADP + 5-amino-1-(5-phospho-D-ribosyl)imidazole + H+ + Phosphate | cytosol | 6.3.3.1 | k141_19_129 | -
URIC: Uricase | 2 H2O + O2 + Urate → Allantoin + CO2 + Hydrogen peroxide | cytosol | 1.7.3.3 | - | -

Genes: k141_19_129, k141_19_133